Ubiquinone and other terpenoid-quinone biosynthesis in Yersinia pseudotuberculosis B 6863
Subsystem of AGORA2 Yersinia pseudotuberculosis B 6863, a genome-scale metabolic model of Yersinia pseudotuberculosis B 6863, version 2.01. It holds 24 reactions and 18 genes.

1. oxidoreductase (2OMMBOX), EC 1.14.13.-
   2-Octaprenyl-3-methyl-6-methoxy-1,4-benzoquinone + Nicotinamide adenine dinucleotide phosphate - reduced + O2 → Water + Nicotinamide adenine dinucleotide phosphate + 2-Octaprenyl-3-methyl-5-hydroxy-6-methoxy-1,4-benzoquinone  (cytosol)
   Genes: 1286086.3.1417_16.peg

2. 3-demethylubiquinone-9 3-o-methyltransferase (DMQMT2), EC 2.1.1.64
   S-Adenosyl-L-methionine + 2-Octaprenyl-3-methyl-5-hydroxy-6-methoxy-1,4-benzoquinone ⇌ S-Adenosyl-L-homocysteine + Ubiquinone-8  (cytosol)
   Genes: 1286086.3.3160_11.peg or 1286086.3.3160_11.peg

3. S-adenosylmethione:2-demthylmenaquinone methyltransferase (menaquinone 8) (AMMQT8r)
   2-Demethylmenaquinone 8 + S-Adenosyl-L-methionine ⇌ S-Adenosyl-L-homocysteine + proton + Menaquinone 8  (cytosol)
   Genes: 1286086.3.563.peg or 1286086.3.644.peg

4. S-adenosylmethione:2-demthylmenaquinole methyltransferase (menaquinone 8) (AMMQLT8), EC 2.1.1.163
   2-Demethylmenaquinol 8 + S-Adenosyl-L-methionine → S-Adenosyl-L-homocysteine + proton + Menaquinol 8  (cytosol)

5. Chorismate pyruvate lyase (CHRPL), EC 4.1.3.40
   chorismate → 4-hydroxybenzoate + Pyruvate  (cytosol)
   Genes: 1286086.3.2710_1.peg

6. Hydroxybenzoate octaprenyltransferase (HBZOPT), EC 2.5.1.39
   4-hydroxybenzoate + all-trans-Octaprenyl diphosphate → 3-Octaprenyl-4-hydroxybenzoate + Diphosphate  (cytosol)
   Genes: 1286086.3.2709_4.peg

7. Octaprenyl-hydroxybenzoate decarboxylase (OPHBDC), EC 4.1.1.-
   3-Octaprenyl-4-hydroxybenzoate + proton → 2-Octaprenylphenol + Carbon dioxide  (cytosol)
   Genes: 1286086.3.635_6.peg

8. R04987 (NOPHMO), EC 1.14.13.-
   2-Octaprenylphenol + proton + Nicotinamide adenine dinucleotide phosphate - reduced + O2 → 2-Octaprenyl-6-hydroxyphenol + Water + Nicotinamide adenine dinucleotide phosphate  (cytosol)
   Genes: 1286086.3.3556.peg

9. 2-octaprenyl-6-hydroxyphenol methylase (OHPHM), EC 2.1.1.222, 2.1.1.64
   2-Octaprenyl-6-hydroxyphenol + S-Adenosyl-L-methionine → 2-Octaprenyl-6-methoxyphenol + S-Adenosyl-L-homocysteine + proton  (cytosol)
   Genes: 1286086.3.3160_11.peg or 1286086.3.3160_11.peg

10. 2-octaprenyl-6-methoxyphenol hydroxylase (2OMPHH), EC 1.14.13.-
   2-Octaprenyl-6-methoxyphenol + O2 → 2-Octaprenyl-6-methoxy-1,4-benzoquinone + Water  (cytosol)
   Genes: 1286086.3.3555.peg

11. 2-octaprenyl-6-methoxyphenol hydroxylase (anaerobic) (OMPHHX3), EC 1.14.13.-
   2-Octaprenyl-6-methoxyphenol + 2 ATP + 3 Water + Nicotinamide adenine dinucleotide → 2-Octaprenyl-6-methoxy-1,4-benzoquinol + 2 ADP + 3 proton + Nicotinamide adenine dinucleotide - reduced + 2 hydrogenphosphate  (cytosol)

12. 2-Octaprenyl-6-methoxy-benzoquinol methylase (OMBZLM), EC 2.1.1.201
   2-Octaprenyl-6-methoxy-1,4-benzoquinol + S-Adenosyl-L-methionine → 2-Octaprenyl-3-methyl-6-methoxy- 1,4-benzoquinol + S-Adenosyl-L-homocysteine + proton  (cytosol)

13. 2-Octaprenyl-3-methyl-6-methoxy-1,4-benzoquinol hydroxylase (anaerobic) (OMMBLHX3), EC 1.14.13.-
   2-Octaprenyl-3-methyl-6-methoxy- 1,4-benzoquinol + 2 ATP + 3 Water + Nicotinamide adenine dinucleotide → 2-Octaprenyl-3-methyl-5-hydroxy-6-methoxy-1,4-benzoquinol + 2 ADP + 3 proton + Nicotinamide adenine dinucleotide - reduced + 2 hydrogenphosphate  (cytosol)

14. 3-Dimethylubiquinonol 3-methyltransferase (DMQMT), EC 2.1.1.64
   2-Octaprenyl-3-methyl-5-hydroxy-6-methoxy-1,4-benzoquinol + S-Adenosyl-L-methionine → S-Adenosyl-L-homocysteine + proton + Ubiquinol-8  (cytosol)

15. 2-Octaprenylphenol hydroxylase (anaerobic) (OPHHX3)
   2-Octaprenylphenol + 2 ATP + 3 Water + Nicotinamide adenine dinucleotide → 2-Octaprenyl-6-hydroxyphenol + 2 ADP + 3 proton + Nicotinamide adenine dinucleotide - reduced + 2 hydrogenphosphate  (cytosol)

16. isochorismate synthase (ICHORS), EC 5.4.99.6
   chorismate ⇌ Isochorismate  (cytosol)
   Genes: 1286086.3.2077.peg

17. 2-succinyl-5-enolpyruvyl-6-hydroxy-3-cyclohexene-1-carboxylic-acid synthase (SEPHCHS), EC 2.2.1.9
   2-Oxoglutarate + proton + Isochorismate → 2-Succinyl-5-enolpyruvyl-6-hydroxy-3-cyclohexene-1-carboxylate + Carbon dioxide  (cytosol)
   Genes: 1286086.3.2076.peg

18. 2-succinyl-6-hydroxy-2,4-cyclohexadiene-1-carboxylate synthase (SHCHCS3), EC 4.2.99.20
   2-Succinyl-5-enolpyruvyl-6-hydroxy-3-cyclohexene-1-carboxylate → 2-Succinyl-6-hydroxy-2,4-cyclohexadiene-1-carboxylate + Pyruvate  (cytosol)
   Genes: 1286086.3.2075.peg

19. O-succinylbenzoate-CoA synthase (SUCBZS), EC 4.2.1.-
   2-Succinyl-6-hydroxy-2,4-cyclohexadiene-1-carboxylate → Water + o-Succinylbenzoate  (cytosol)
   Genes: 1286086.3.2073.peg

20. o-succinylbenzoate-CoA ligase (SUCBZL), EC 6.2.1.26
   ATP + Coenzyme A + o-Succinylbenzoate → AMP + Diphosphate + O-Succinylbenzoyl-CoA  (cytosol)
   Genes: 1286086.3.2072.peg

21. 1,4-dihydroxy-2-naphthoyl-CoA synthase (DHNAS)
   proton + O-Succinylbenzoyl-CoA → 1,4-Dihydroxy-2-naphthoyl-CoA + Water  (cytosol)
   Genes: QZ04_RS09755

22. 1,4-dihydroxy-2-naphthoyl-CoA hydrolase (NCOAH)
   1,4-Dihydroxy-2-naphthoyl-CoA + Water → Coenzyme A + 1,4-Dihydroxy-2-naphthoate + proton  (cytosol)
   Genes: 1286086.3.1090.peg

23. 1,4-dihydroxy-2-naphthoate octaprenyltransferase (DHNAOT)
   1,4-Dihydroxy-2-naphthoate + all-trans-Octaprenyl diphosphate → 2-Demethylmenaquinone 8 + Carbon dioxide + proton + Diphosphate  (cytosol)
   Genes: 1286086.3.583.peg

24. naphthoate synthase (NPHS), EC 4.1.3.36
   O-Succinylbenzoyl-CoA → Coenzyme A + 1,4-Dihydroxy-2-naphthoate  (cytosol)
   Genes: 1286086.3.2074.peg

Genes: 1286086.3.1417_16.peg, 1286086.3.3555.peg, 1286086.3.563.peg, 1286086.3.644.peg, 1286086.3.2710_1.peg, 1286086.3.583.peg, QZ04_RS09755, 1286086.3.3160_11.peg, 1286086.3.2709_4.peg, 1286086.3.2077.peg, 1286086.3.1090.peg, 1286086.3.3556.peg, 1286086.3.2074.peg, 1286086.3.635_6.peg, 1286086.3.2076.peg, 1286086.3.2075.peg, 1286086.3.2072.peg, 1286086.3.2073.peg